Nicotinate and nicotinamide metabolism in Gardnerella vaginalis JCP8481A
Subsystem of 1261069.4 (emmamglass/bacterialvaginosis_interactions), a genome-scale metabolic model of Gardnerella vaginalis JCP8481A. It holds 12 reactions and 14 genes.
The model file names no subsystems; reactions are grouped by the subsystem or pathway that their identifiers have in BiGG, VMH, KEGG or MetaCyc, so a group may be only a fragment of its pathway.
Gene identifiers with a prefix, such as poc:NCTC13071_01717, appear to be sequence matches in KEGG and can belong to other species.

1. NAD diphosphatase, EC 3.6.1.22, 3.6.1.9
   H2O + NAD → AMP + 2 H+ + Nicotinamide ribonucleotide  (cytosol)
   Genes: poc:NCTC13071_01717

2. Atp:Nicotinamide-Nucleotide Adenylyltransferase, Nucleus, EC 2.7.7.1, 2.7.7.18
   Nicotinamide ribonucleotide + ATP ⇌ NAD + PPi  (cytosol)
   Genes: mul:MUL_3692 or gva:HMPREF0424_1016

3. Nicotinamide-D-ribonucleotide amidohydrolase, EC 3.5.1.42
   H2O + Nicotinamide ribonucleotide ⇌ NH3 + Nicotinate ribonucleotide  (cytosol)
   Genes: gva:HMPREF0424_1022

4. Atp:Nicotinamide-Nucleotide Adenylyltransferase, Nucleus, EC 2.7.7.1, 2.7.7.18
   Nicotinate ribonucleotide + ATP → Deamido-NAD + PPi  (cytosol)
   Genes: mul:MUL_3692 or gva:HMPREF0424_1016

5. Nad(+) Synthase (Glutamine-Hydrolysing), EC 6.3.5.1
   H2O + ATP + L-Glutamine + Deamido-NAD → NAD + PPi + AMP + L-Glutamate + 2 H+  (cytosol)
   Genes: gva:HMPREF0424_0887

6. Deamino-NAD+ nucleotidohydrolase, EC 3.6.1.22, 3.6.1.9
   H2O + Deamido-NAD ⇌ AMP + 2 H+ + Nicotinate ribonucleotide  (cytosol)
   Genes: poc:NCTC13071_01717

7. Nicotinate Phosphoribosyltransferase, EC 2.4.2.11
   PPi + Nicotinate ribonucleotide ⇌ Niacin + PRPP  (cytosol)
   Genes: aaxa:NCTC10138_01451 or gva:HMPREF0424_0330

8. Nicotinamidase, EC 3.5.1.19, 3.5.1.4
   H2O + Nicotinamide ⇌ NH3 + Niacin  (cytosol)
   Genes: tch:CHITON_0757 or tep:TepRe1_1603

9. Nicotinate D-ribonucleotide phosphohydrolase, EC 3.1.3.5
   H2O + Nicotinate ribonucleotide → Nicotinate D-ribonucleoside + Phosphate  (cytosol)
   Genes: bana:BARAN1_0251

10. Nicotinamide ribonucleotide phosphohydrolase, EC 3.1.3.5
   H2O + Nicotinamide ribonucleotide ⇌ Phosphate + N-Ribosylnicotinamide  (cytosol)
   Genes: bana:BARAN1_0251

11. N-ribosylnicotinamide ribohydrolase, EC 3.2.2.-, 3.2.2.1
   N-Ribosylnicotinamide + H2O → Nicotinamide + beta-D-Ribofuranose + H+  (cytosol)
   Genes: gva:HMPREF0424_1044 or gva:HMPREF0424_0577 or gvg:HMPREF0421_21146

12. Rxnbwi-19.X, EC 2.7.1.23
   ATP + NAD ⇌ NADP + ADP + H+  (cytosol)
   Genes: gvg:HMPREF0421_20594